# Cardiolipin Biosynthesis CL(i-13:0/16:0/a-17:0/23:0) (SMP0686772)

Organism: Rattus norvegicus
Category: Metabolite Pathway / Metabolic
Propagated by homology from SMP0235518

## Description
Cardiolipin (CL) is an important component of the inner mitochondrial membrane where it constitutes about 20% of the total lipid composition. It is essential for the optimal function of numerous enzymes that are involved in mitochondrial energy metabolism (Wikipedia). Cardiolipin biosynthesis occurs mainly in the mitochondria, but there also exists an alternative synthesis route for CDP-diacylglycerol that takes place in the endoplasmic reticulum. This second route may supplement this pathway. All membrane-localized enzymes are coloured dark green in the image. First, dihydroxyacetone phosphate (or glycerone phosphate) from glycolysis is used by the cytosolic enzyme glycerol-3-phosphate dehydrogenase [NAD(+)] to synthesize sn-glycerol 3-phosphate. Second, the mitochondrial outer membrane enzyme glycerol-3-phosphate acyltransferase esterifies an acyl-group to the sn-1 position of sn-glycerol 3-phosphate to form 1-acyl-sn-glycerol 3-phosphate (lysophosphatidic acid or LPA). Third, the enzyme 1-acyl-sn-glycerol-3-phosphate acyltransferase converts LPA into phosphatidic acid (PA or 1,2-diacyl-sn-glycerol 3-phosphate) by esterifying an acyl-group to the sn-2 position of the glycerol backbone. PA is then transferred to the inner mitochondrial membrane to continue cardiolipin synthesis. Fourth, magnesium-dependent phosphatidate cytidylyltransferase catalyzes the conversion of PA into CDP-diacylglycerol. Fifth, CDP-diacylglycerol--glycerol-3-phosphate 3-phosphatidyltransferase synthesizes phosphatidylglycerophosphate (PGP). Sixth, phosphatidylglycerophosphatase and protein-tyrosine phosphatase dephosphorylates PGP to form phosphatidylglycerol (PG). Last, cardiolipin synthase catalyzes the synthesis of cardiolipin by transferring a phosphatidyl group from a second CDP-diacylglycerol to PG. It requires a divalent metal cation cofactor.

## References
PMID 15057822, PMID 22673903, PMID 15489334, PMID 15632090